One subsystem of Path2Models BMID000000142243, a genome-scale metabolic model of Desulfitobacterium dichloroeliminans (strain LMG P-21439 / DCA1): 5 reactions and 10 genes.
The model assigns no subsystems; reactions are grouped by the KEGG pathway of their KEGG reaction, so a group may be only a fragment of its pathway. Arrows are two-way because the pipeline did not curate directions.

1. (S)-3-Hydroxybutanoyl-CoA:NAD+ oxidoreductase, EC 1.1.1.157, 1.1.1.211, 1.1.1.35
   H(+) + NADH(2-) + acetoacetyl-CoA(4-) <-> (S)-3-hydroxybutanoyl-CoA(4-) + NAD(+)  (intracellular)
   Genes: Desdi_3264 or Desdi_0674 or Desdi_1984
   KEGG R01975

2. (S)-3-Hydroxybutanoyl-CoA hydro-lyase, EC 4.2.1.-, 4.2.1.116, 4.2.1.17, 4.2.1.55
   H2O + crotonoyl-CoA(4-) <-> (S)-3-hydroxybutanoyl-CoA(4-)  (intracellular)
   Genes: Desdi_1974
   KEGG R03026

3. Acetyl-CoA:acetyl-CoA C-acetyltransferase, EC 2.3.1.16, 2.3.1.9
   CoA + acetoacetyl-CoA(4-) <-> 2 acetyl-CoA(4-)  (intracellular)
   Genes: Desdi_1975 or Desdi_2706 or Desdi_2710 or Desdi_3432
   KEGG R00238

4. L-2-aminoadipate:2-oxoglutarate aminotransferase, EC 2.6.1.39
   2-oxoglutarate + L-2-aminoadipate <-> 2-oxoadipate(2-) + L-glutamate  (intracellular)
   Genes: Desdi_2288
   KEGG R01939

5. D-Lysine:2-oxocarboxylate aminotransferase, EC 2.6.1.21
   a 2-oxocarboxylate + D-lysinium(1+) <-> a D-amino acid + 6-amino-2-oxohexanoic acid zwitterion  (intracellular)
   Genes: Desdi_3140
   KEGG R02851

Subsystem: Lysine degradation